BiGGr 562_58367, a genome-scale metabolic model of Escherichia coli (genome 562.58367): subsystems with one or two reactions
The model file names no subsystems; reactions are grouped by the subsystem or pathway that their identifiers have in BiGG, VMH, KEGG or MetaCyc, so a group may be only a fragment of its pathway.

Inorganic polyphosphates metabolism
- H2O + diphosphate(3-) -> hydron + 2 phosphate in the cytosol. inorganic diphosphatase, encoded by LNFEKHMA_01655 or LNFEKHMA_01415 or LNFEKHMA_02433.

Vitamins & Cofactor Biosynthesis
- (S)-malate(2-) + NAD(1-) <-> hydron + NADH(2-) + oxaloacetate(2-) in the cytosol. malate dehydrogenase (EC 1.1.1.299, 1.1.1.37), encoded by LNFEKHMA_02139.

Nicotinate and nicotinamide metabolism
- H2O + NAD(1-) -> adenosine 5'-monophosphate(2-) + 2 hydron + NMN(-) in the cytosol. NAD diphosphatase (EC 3.6.1.22, 3.6.1.9), encoded by LNFEKHMA_02672 or LNFEKHMA_01321.

Cell Wall/Membrane/Envelope Metabolism
- phosphonatoenolpyruvate + UDP-N-acetyl-alpha-D-glucosamine(2-) -> phosphate + UDP-N-acetyl-3-O-(1-carboxylatovinyl)-alpha-D-glucosamine(3-) in the cytosol. UDP-N-acetylglucosamine 1-carboxyvinyltransferase, encoded by LNFEKHMA_02091.

Folate biosynthesis
- 2-amino-6-(hydroxymethyl)-7,8-dihydropteridin-4-ol + ATP(4-) -> (2-amino-4-hydroxy-7,8-dihydropteridin-6-yl)methyl diphosphate(3-) + adenosine 5'-monophosphate(2-) + hydron in the cytosol. 6-hydroxymethyl-dihydropterin pyrophosphokinase, encoded by LNFEKHMA_03468.

Nucleotides and nucleic acids
- 2 H2O + dioxygen + 7H-purine-2,6,8-triol -> 1-(5-hydroxy-2-oxo-2,3-dihydroimidazol-4-yl)urea + CO2 + hydrogen peroxide in the cytosol. uricase (EC 1.7.3.3), no gene assigned.

Carbohydrate Metabolism
- ATP(4-) + D-tagatopyranose 1-phosphate(2-) -> ADP(3-) + hydron + D-tagatofuranose 1,6-bisphosphate(4-) in the cytosol. Phosphofructokinase, encoded by LNFEKHMA_02752.

Pyrimidine metabolism
- L-aspartate(1-) + carbamoyl phosphate(2-) -> N-carbamoyl-L-aspartate(2-) + hydron + phosphate in the cytosol. aspartate carbamoyltransferase (EC 2.1.3.2), encoded by (LNFEKHMA_02416 and LNFEKHMA_02415) or LNFEKHMA_02415.

Amino Acid Metabolism
- H2O + O-phosphonato-L-homoserine(2-) -> phosphate + L-threonine zwitterion in the cytosol. threonine synthase, encoded by LNFEKHMA_03336.
- H2O + L-histidinol phosphate(1-) -> L-histidinol(1+) + phosphate in the cytosol. histidinol-phosphatase, encoded by LNFEKHMA_00920.

Glycine, serine and threonine metabolism
- betaine aldehyde + H2O + NAD(1-) -> glycine betaine + 2 hydron + NADH(2-) in the cytosol. betaine-aldehyde dehydrogenase (EC 1.2.1.8), encoded by LNFEKHMA_03623.

Alternate Carbon and Nitrogen source, Amines and Polyamines Metabolism
- betaine aldehyde + H2O + NADP(3-) -> glycine betaine + 2 hydron + NADPH(4-) in the cytosol. betaine-aldehyde dehydrogenase (EC 1.2.1.8), encoded by LNFEKHMA_03623.

Galactose metabolism
- H2O + melibiose -> alpha-D-galactose + D-glucopyranose in the cytosol. a-galactosidase (melibiose) (EC 3.2.1.20, 3.2.1.22), encoded by LNFEKHMA_02542.

Amino acids and related molecules
- H2O + 1-(5-phosphonato-beta-D-ribosyl)-5'-AMP(4-) -> 1-(5-phospho-beta-D-ribosyl)-5-[(5-phospho-beta-D-ribosylamino)methylideneamino]imidazole-4-carboxamide(4-) in the cytosol. phosphoribosyl-AMP cyclohydrolase (EC 3.5.4.19), encoded by LNFEKHMA_00924.

ROS Detoxification
- 2 hydrogen peroxide -> 2 H2O + dioxygen in the cytosol. catalase (EC 1.11.1.21, 1.11.1.6), encoded by LNFEKHMA_00633 or LNFEKHMA_02725.

Other Amino Acid Metabolism
- choline + NAD(1-) -> betaine aldehyde + hydron + NADH(2-) in the cytosol. choline dehydrogenase (EC 1.1.1, 1.1.1.1), encoded by LNFEKHMA_03622.

Carbohydrates and related molecules
- ATP(4-) + D-gluconate -> 6-phosphonatooxy-D-gluconate + ADP(3-) + hydron in the cytosol. gluconokinase (EC 2.7.1.12), encoded by LNFEKHMA_02338 or LNFEKHMA_03189.
- 2-hydroxy-3-oxopropanoate + hydron + NADH(2-) <-> D-glycerate + NAD(1-) in the cytosol. tartronate semialdehyde reductase (EC 1.1.1, 1.1.1.60), encoded by LNFEKHMA_03820 or LNFEKHMA_02027.

Alternate Carbon
- trans-aconitate(3-) + (S)-S-adenosyl-L-methionine -> (2E)-3-(methoxycarbonyl)pent-2-enedioate(2-) + S-adenosyl-L-homocysteine zwitterion in the cytosol. Trans-aconitate methyltransferase (EC 2.1.1.144), encoded by LNFEKHMA_00414.
- trans-aconitate(3-) <-> cis-aconitate(3-) in the cytosol. aconitate isomerase (spontaneous) (EC 5.3.3.7), spontaneous (no gene).

Biomass and maintenance functions
- ATP(4-) + H2O -> ADP(3-) + hydron + phosphate in the cytosol. ATP maintenance requirement (EC 3.6.1.15, 3.6.1.3, 3.6.1.5), no gene assigned.

Benzoate degradation
- coenzyme A(4-) + 3-oxoadipyl-CoA(5-) -> acetyl-CoA(4-) + succinyl-CoA(5-) in the cytosol. 3-oxoadipyl-CoA thiolase (EC 2.3.1.16, 2.3.1.174), encoded by LNFEKHMA_00290.

Glutathione metabolism
- 2 glutathionate(1-) + hydrogen peroxide -> glutathione disulfide(2-) + 2 H2O in the cytosol. glutathione peridoxase (EC 1.11.1.9), encoded by LNFEKHMA_00611.

Vitamin B6 metabolism
- NADP(3-) + pyridoxine -> hydron + NADPH(4-) + pyridoxal in the cytosol. Pyridoxine:NADP+4-oxidoreductase (EC 1.1.1.65), encoded by LNFEKHMA_00299 and LNFEKHMA_00300.